Phosphatidylethanolamine Biosynthesis PE(14:0/24:1(15Z)) (SMP0082261, PW083279)

Organism: Bos taurus
Category: Metabolite Pathway / Metabolic
Propagated by homology from SMP0015084

Description
Phosphatidylethanolamines (PE) are a class of phospholipids that incorporate a phosphoric acid headgroup into a diacylglycerol backbone. They are the second most abundant phospholipid in eukaryotic cell membranes, and contrary to phosphatidylcholine, it is concentrated with phosphatidylserine in the cell membrane's inner leaflet. In the visualization, all enzymes that are dark green in colour are membrane-localized. The first pathway synthesizes phosphatidylethanolamine from ethanolamine via the Kennedy pathway. First, the cytosol-localized enzyme choline/ethanolamine kinase catalyzes the conversion of choline into phosphocholine. Second, choline-phosphate cytidylyltransferase, localized to the endoplasmic reticulum membrane, catalyzes the conversion of phosphocholine to CDP-choline. Last, choline/ethanolaminephosphotransferase catalyzes phosphatidylcholine biosynthesis from CDP-choline. It requires either magnesium or manganese ions as cofactors. Phosphatidylethanolamine is also synthesized from phosphatidylserine at the mitochondrial inner membrane by phosphatidylserine decarboxylase. Phosphatidylserine, itself, is synthesized using a base-exchange reaction with phosphatidylcholine. This reaction is catalyzed by phosphatidylserine synthase which is located in the endoplasmic reticulum membrane.

Reactions and transport
1. L-Serine + PC(14:0/24:1(15Z)) => Choline + PS(14:0/24:1(15Z)); catalysed by Phosphatidylserine synthase 1 (PTDSS1); EC 2.7.8.-
2. Transport: PS(14:0/24:1(15Z)) [Endoplasmic Reticulum Membrane] => PS(14:0/24:1(15Z)) [Mitochondrial Inner Membrane]
3. PS(14:0/24:1(15Z)) => PE(14:0/24:1(15Z)) + Carbon dioxide; catalysed by Phosphatidylserine decarboxylase proenzyme, mitochondrial (PISD)
4. Transport: PE(14:0/24:1(15Z)) [Endoplasmic Reticulum Membrane] => PE(14:0/24:1(15Z)) [Mitochondrial Inner Membrane]
5. Ethanolamine + Adenosine triphosphate => Adenosine diphosphate + Hydrogen Ion + O-Phosphoethanolamine; catalysed by Choline kinase alpha (CHKA); EC 2.7.1.82
6. Cytidine triphosphate + O-Phosphoethanolamine => CDP-Ethanolamine + Pyrophosphate; catalysed by Ethanolamine-phosphate cytidylyltransferase (PCYT2); EC 2.7.7.14
7. CDP-Ethanolamine + DG(14:0/24:1(15Z)/0:0) => Cytidine monophosphate + PE(14:0/24:1(15Z)); catalysed by Ethanolaminephosphotransferase 1 (SELENOI)

Linked pathways
Phosphatidylcholine Biosynthesis via PC(14:0/24:1(15Z))

Proteins
Phosphatidylserine decarboxylase proenzyme, mitochondrial (PISD, Q58DH2); Ethanolamine-phosphate cytidylyltransferase (PCYT2, Q5EA75); Choline kinase alpha (CHKA, F1MI39); Phosphatidylserine synthase 1 (PTDSS1, Q2KHY9); Ethanolaminephosphotransferase 1 (SELENOI, Q17QM4)

Metabolites
Adenosine diphosphate; Adenosine triphosphate; CDP-Ethanolamine; Carbon dioxide; Choline; Cytidine monophosphate; Cytidine triphosphate; DG(14:0/24:1(15Z)/0:0); Ethanolamine; Hydrogen Ion; L-Serine; O-Phosphoethanolamine; PC(14:0/24:1(15Z)); PE(14:0/24:1(15Z)); PS(14:0/24:1(15Z)); Pyrophosphate

References
PMID 19393038, PMID 16305752, PMID 6859873